EMBL GEMs Paenibacillus daejeonensis DSM 15491: Alternate Carbon Metabolism
Organism: Paenibacillus daejeonensis DSM 15491
99 reactions and 113 genes.
The model file names no subsystems; reactions are grouped by the subsystem or pathway that their identifiers have in BiGG, VMH, KEGG or MetaCyc, so a group may be only a fragment of its pathway.

1. S-Propane-1,2-diol facilitated transport
   (S)-Propane-1,2-diol [extracellular space] <-> (S)-Propane-1,2-diol [cytosol]

2. 2-dehydro-D-gluconate reductase (NADH)
   H+ + NADH + 2-Dehydro-D-gluconate -> D-Gluconate + NAD+  (cytosol)
   Genes: WP_020616754.1

3. 5-dehydro-D-gluconate reductase, EC 1.1.1.69
   5-Dehydro-D-gluconate + H+ + NADPH <-> D-Gluconate + NADP+  (cytosol)
   Genes: WP_020619147.1

4. Gluconokinase, EC 2.7.1.12
   ATP + D-Gluconate -> 6-Phospho-D-gluconate + ADP + H+  (cytosol)
   Genes: WP_020619149.1

5. 2-dehydro-D-gluconate reductase (NADPH), EC 1.1.1.215
   H+ + NADPH + 2-Dehydro-D-gluconate -> D-Gluconate + NADP+  (cytosol)
   Genes: WP_020616754.1

6. 3-hydroxycinnamate hydroxylase, EC 1.14.13.127
   3-hydroxycinnamic acid + H+ + NADH + O2 -> 2,3-dihydroxicinnamic acid + H2O + NAD+  (cytosol)

7. 2,3-dihydroxycinnamate 1,2-dioxygenase, EC 1.13.11.16
   2,3-dihydroxicinnamic acid + O2 -> H+ + 2-hydroxy-6-ketononatrienedioate  (cytosol)

8. 2-hydroxy-6-ketononotrienedioate hydrolase, EC 3.7.1.14
   H2O + 2-hydroxy-6-ketononatrienedioate -> Fumarate + H+ + 2-Oxopent-4-enoate  (cytosol)
   Genes: WP_020615065.1

9. Arbutin 6-phosphate glucohydrolase, EC 3.2.1.86
   Arbutin 6-phosphate + H2O -> D-Glucose 6-phosphate + Hydroquinone  (cytosol)
   Genes: WP_020618417.1

10. Phosphoglucomutase, EC 5.4.2.5
   D-Glucose 1-phosphate <-> D-Glucose 6-phosphate  (cytosol)
   Genes: WP_020615535.1 or WP_020617950.1 or WP_020619219.1

11. Alpha,alpha-trehalose-phosphate synthase (UDP-forming), EC 2.4.1.15
   D-Glucose 6-phosphate + UDPglucose -> H+ + Alpha,alpha'-Trehalose 6-phosphate + UDP  (cytosol)

12. Trehalose-6-phosphate hydrolase, EC 3.2.1.93
   H2O + Alpha,alpha'-Trehalose 6-phosphate -> D-Glucose 6-phosphate + D-Glucose  (cytosol)
   Genes: WP_020618106.1

13. Xylose isomerase, EC 5.3.1.5
   D-Glucose <-> D-Fructose  (cytosol)
   Genes: WP_020619653.1

14. Hexokinase (D-fructose:ATP), EC 2.7.1.4
   ATP + D-Fructose -> ADP + D-Fructose 6-phosphate + H+  (cytosol)
   Genes: WP_020618402.1 or WP_020618606.1

15. Mannitol-1-phosphate 5-dehydrogenase, EC 1.1.1.17
   D-Mannitol 1-phosphate + NAD+ <-> D-Fructose 6-phosphate + H+ + NADH  (cytosol)
   Genes: WP_020615197.1

16. Mannose-6-phosphate isomerase, EC 5.3.1.8
   D-Mannose 6-phosphate <-> D-Fructose 6-phosphate  (cytosol)
   Genes: WP_020617666.1 or WP_020618537.1 or WP_020618583.1

17. Sorbitol-6-phosphate dehydrogenase, EC 1.1.1.140
   NAD+ + D-Sorbitol 6-phosphate <-> D-Fructose 6-phosphate + H+ + NADH  (cytosol)
   Genes: WP_020617634.1

18. N-acetylmuramate 6-phosphate hydrolase, EC 4.2.1.126
   N-acetylmuramate 6-phosphate + H2O -> N-Acetyl-D-glucosamine 6-phosphate + D-Lactate  (cytosol)
   Genes: WP_020616519.1

19. N-acetylglucosamine-6-phosphate deacetylase, EC 3.5.1.25
   N-Acetyl-D-glucosamine 6-phosphate + H2O -> Acetate + D-Glucosamine 6-phosphate  (cytosol)
   Genes: WP_020615106.1 or WP_020615925.1

20. Glucosamine-6-phosphate deaminase, EC 3.5.99.6
   D-Glucosamine 6-phosphate + H2O -> D-Fructose 6-phosphate + Ammonium  (cytosol)
   Genes: WP_020615924.1 or WP_026297037.1

21. N-acetylmannosamine 6-phosphate epimerase, EC 5.1.3.9
   N-Acetyl-D-mannosamine 6-phosphate <-> N-Acetyl-D-glucosamine 6-phosphate  (cytosol)

22. Adenosine hydrolase, EC 3.2.2.8
   Adenosine + H2O -> Adenine + D-Ribose  (cytosol)
   Genes: WP_020618722.1

23. Ribokinase, EC 2.7.1.15
   ATP + D-Ribose -> ADP + H+ + Alpha-D-Ribose 5-phosphate  (cytosol)
   Genes: WP_020618725.1 or WP_020618947.1 or WP_020619972.1

24. Phosphopentomutase, EC 5.4.2, 5.4.2.2, 5.4.2.7
   Alpha-D-Ribose 1-phosphate <-> Alpha-D-Ribose 5-phosphate  (cytosol)
   Genes: WP_020616749.1

25. Alcohol dehydrogenase (glycerol), EC 1.1.1.72
   D-Glyceraldehyde + H+ + NADH <-> Glycerol + NAD+  (cytosol)
   Genes: WP_020617433.1

26. Glycerol kinase, EC 2.7.1.30
   ATP + Glycerol -> ADP + Glycerol 3-phosphate + H+  (cytosol)
   Genes: WP_020615643.1

27. Alcohol dehydrogenase (butanol), EC 1.1.1, 1.1.1.-
   NAD+ + Butanol <-> Butanal + H+ + NADH  (cytosol)

28. Allantoate amidohydrolase, EC 3.5.3.9
   Allantoate + 2 H+ + 2 H2O -> CO2 + 2 Ammonium + (-)-Ureidoglycolate  (cytosol)
   Genes: WP_020617830.1

29. Altronate hydrolase, EC 4.2.1.7
   D-Altronate -> 2-Dehydro-3-deoxy-D-gluconate + H2O  (cytosol)
   Genes: WP_020616981.1

30. 2-dehydro-3-deoxygluconokinase, EC 2.7.1.45
   2-Dehydro-3-deoxy-D-gluconate + ATP -> 2-Dehydro-3-deoxy-D-gluconate 6-phosphate + ADP + H+  (cytosol)
   Genes: WP_020615927.1 or WP_020619051.1

31. N-acetyl-D-mannosamine kinase, EC 2.7.1.60
   N-Acetyl-D-mannosamine + ATP -> N-Acetyl-D-mannosamine 6-phosphate + ADP + H+  (cytosol)
   Genes: WP_020621063.1

32. L-fucose isomerase, EC 5.3.1.3
   D Arabinose <-> D-Ribulose  (cytosol)
   Genes: WP_020616338.1 or WP_020621142.1

33. L-arabinose isomerase, EC 5.3.1.4
   L-Arabinose <-> L-Ribulose  (cytosol)
   Genes: WP_020617353.1

34. L-ribulokinase (L-ribulose), EC 2.7.1.16
   ATP + L-Ribulose -> ADP + H+ + L-Ribulose 5-phosphate  (cytosol)
   Genes: WP_020617218.1 or WP_026297269.1

35. L-ribulose-phosphate 4-epimerase, EC 5.1.3.4
   L-Ribulose 5-phosphate <-> D-Xylulose 5-phosphate  (cytosol)
   Genes: WP_020618036.1 or WP_020618686.1

36. L-ascorbate 6-phosphate lactonase, EC 3.1.1.-
   L-ascorbate-6-phosphate + H2O -> 3-keto-L-gulonate-6-phosphate + H+  (cytosol)
   Genes: WP_020618688.1 or WP_020619955.1

37. 3-keto-L-gulonate 6-phosphate decarboxylase, EC 4.1.1.85
   3-keto-L-gulonate-6-phosphate + H+ -> CO2 + L-Xylulose 5-phosphate  (cytosol)

38. L-xylulose 5-phosphate 3-epimerase, EC 5.1.3.22
   L-Xylulose 5-phosphate -> L-Ribulose 5-phosphate  (cytosol)
   Genes: WP_020618686.1

39. 6-phospho-beta-glucosidase
   H2O + 6pgg c -> D-Glucose 6-phosphate + D-Glucose  (cytosol)
   Genes: WP_020618417.1

40. 3,5-cyclic-nucleotide phosphodiesterase
   H2O + Cyclic diguanosine monophosphate -> H+ + 5-Phosphoguanylyl(3->5)guanosine  (cytosol)
   Genes: WP_020615097.1 or WP_020615985.1 or WP_020616946.1 or WP_020617612.1 or WP_020618576.1 or WP_020619329.1 or WP_020619723.1 or WP_020620475.1 or WP_020620963.1 or WP_026297131.1

41. Cytidine hydrolase, EC 3.2.2.8
   Cytidine + H2O -> Cytosine + D-Ribose  (cytosol)
   Genes: WP_020618722.1 or WP_020620328.1

42. Diacetylchitobiose-6-phosphate hydrolase
   Diacetylchitobiose-6-phosphate + H2O -> N-Acetyl-D-glucosamine + N-Acetyl-D-glucosamine 6-phosphate  (cytosol)
   Genes: WP_020616521.1

43. L-fucose isomerase, EC 5.3.1.3
   L-Fucose <-> L-fuculose  (cytosol)
   Genes: WP_020621142.1

44. L-fuculokinase, EC 2.7.1.51
   ATP + L-fuculose -> ADP + L-Fuculose 1-phosphate + H+  (cytosol)

45. L-fuculose 1-phosphate aldolase, EC 4.1.2.17
   L-Fuculose 1-phosphate <-> Dihydroxyacetone phosphate + L-Lactaldehyde  (cytosol)
   Genes: WP_020621140.1

46. Alkaline phosphatase, EC 3.1.3.2
   Dihydroxyacetone phosphate + H2O -> Dihydroxyacetone + Phosphate  (cytosol)
   Genes: WP_020617083.1

47. Rhamnulose-1-phosphate aldolase, EC 4.1.2.19
   L-Rhamnulose 1-phosphate <-> Dihydroxyacetone phosphate + L-Lactaldehyde  (cytosol)

48. Tagatose-bisphosphate aldolase, EC 4.1.2.40
   D-Tagatose 1,6-biphosphate <-> Dihydroxyacetone phosphate + Glyceraldehyde 3-phosphate  (cytosol)

49. 2-dehydro-3-deoxy-6-phosphogalactonate aldolase, EC 4.1.2.55
   2-Dehydro-3-deoxy-D-galactonate 6-phosphate <-> Glyceraldehyde 3-phosphate + Pyruvate  (cytosol)

50. Lactaldehyde dehydrogenase, EC 1.2.1.22
   H2O + L-Lactaldehyde + NAD+ -> 2 H+ + L-Lactate + NADH  (cytosol)

51. Beta-fructofuranosidase, EC 3.2.1.26
   H2O + Sucrose 6-phosphate -> D-Fructose + D-Glucose 6-phosphate  (cytosol)
   Genes: WP_020615181.1

52. L-galactonate oxidoreductase, EC 1.1.1.
   L-Galactonate + NAD+ -> H+ + NADH + D-Tagaturonate  (cytosol)
   Genes: WP_020616128.1

53. Tagaturonate reductase, EC 1.1.1.58
   D-Altronate + NAD+ <-> H+ + NADH + D-Tagaturonate  (cytosol)
   Genes: WP_020616982.1

54. Galactonate dehydratase, EC 4.2.1.6
   D-Galactonate -> 2-Dehydro-3-deoxy-D-galactonate + H2O  (cytosol)
   Genes: WP_020617276.1

55. 2-dehydro-3-deoxygalactonokinase, EC 2.7.1.58
   2-Dehydro-3-deoxy-D-galactonate + ATP -> 2-Dehydro-3-deoxy-D-galactonate 6-phosphate + ADP + H+  (cytosol)

56. A-galactosidase (melibiose), EC 3.2.1.22
   H2O + Melibiose -> D-Galactose + D-Glucose  (cytosol)
   Genes: WP_020616963.1 or WP_020618158.1 or WP_020618421.1 or WP_020619000.1 or WP_020619587.1 or WP_020619634.1 or WP_020621152.1

57. Galactokinase, EC 2.7.1.6
   ATP + D-Galactose <-> ADP + Alpha-D-Galactose 1-phosphate + H+  (cytosol)
   Genes: WP_020619503.1 or WP_020620207.1

58. Galactitol-1-phosphate dehydrogenase, EC 1.1.1.251, 1.1.1.
   Galactitol 1-phosphate + NAD+ <-> H+ + NADH + D-Tagatose 6-phosphate  (cytosol)
   Genes: WP_020616491.1 or WP_020618061.1

59. Phosphofructokinase, EC 2.7.1.56
   ATP + D-Tagatose 6-phosphate -> ADP + H+ + D-Tagatose 1,6-biphosphate  (cytosol)
   Genes: WP_020616935.1

60. Glucuronate isomerase (D-glucuronate), EC 5.3.1.12
   D-Glucuronate <-> D-Fructuronate  (cytosol)

61. Mannonate oxidoreductase, EC 1.1.1.57
   D-Mannonate + NAD+ <-> D-Fructuronate + H+ + NADH  (cytosol)

62. 4-hydroxy-2-oxopentanoate aldolase, EC 4.1.3.39
   4-Hydroxy-2-oxopentanoate -> Acetaldehyde + Pyruvate  (cytosol)
   Genes: WP_020617621.1

63. Aldehyde dehydrogenase (acetaldehyde, NAD), EC 1.2.1.5
   Acetaldehyde + H2O + NAD+ -> Acetate + 2 H+ + NADH  (cytosol)
   Genes: WP_020616581.1 or WP_020617818.1

64. Hydroxypyruvate isomerase, EC 5.3.1.22
   Hydroxypyruvate <-> 2-Hydroxy-3-oxopropanoate  (cytosol)

65. Tartronate semialdehyde reductase, EC 1.1.1.60
   2-Hydroxy-3-oxopropanoate + H+ + NADH <-> (R)-Glycerate + NAD+  (cytosol)
   Genes: WP_020616065.1

66. Hydroxypyruvate reductase (NADH), EC 1.1.1.81
   H+ + Hydroxypyruvate + NADH -> (R)-Glycerate + NAD+  (cytosol)
   Genes: WP_020616717.1 or WP_020616754.1 or WP_020618683.1

67. Hydroxypyruvate reductase (NADPH), EC 1.1.1.81
   H+ + Hydroxypyruvate + NADPH -> (R)-Glycerate + NADP+  (cytosol)
   Genes: WP_020616754.1

68. Ketoinositol reductase
   Myo-Inositol + NADP+ <-> H+ + NADPH + 2-Inosose  (cytosol)
   Genes: WP_020617004.1 or WP_020619559.1

69. B-galactosidase, EC 3.2.1.23
   H2O + Lactose -> D-Galactose + D-Glucose  (cytosol)
   Genes: WP_020618278.1 or WP_020618408.1 or WP_020618423.1 or WP_020619340.1 or WP_020619798.1 or WP_020620755.1 or WP_083938034.1

70. B-galactosidase, EC 3.2.1.23
   H2O + Lactose -> D-Galactose + D-Glucose  (periplasm)
   Genes: WP_083938034.1

71. 2-methylcitrate dehydratase, EC 4.2.1.79
   2-Methylcitrate -> Cis-2-Methylaconitate + H2O  (cytosol)

72. 2-methylisocitrate dehydratase, EC 4.2.1.99
   Cis-2-Methylaconitate + H2O <-> Methylisocitrate  (cytosol)
   Genes: WP_020619709.1

73. Maltodextrin glucosidase (maltoheptaose), EC 3.2.1.20
   H2O + Maltoheptaose -> D-Glucose + Maltohexaose  (cytosol)
   Genes: WP_020618106.1 or WP_020619587.1 or WP_020619594.1

74. Maltodextrin glucosidase (maltohexaose), EC 3.2.1.20
   H2O + Maltohexaose -> D-Glucose + Maltopentaose  (cytosol)
   Genes: WP_020618106.1 or WP_020619587.1 or WP_020619594.1

75. Maltodextrin glucosidase (maltopentaose), EC 3.2.1.74
   H2O + Maltopentaose -> D-Glucose + Maltotetraose  (cytosol)
   Genes: WP_020618106.1 or WP_020619587.1 or WP_020619594.1

76. Maltodextrin glucosidase (maltotetraose)
   H2O + Maltotetraose -> D-Glucose + Maltotriose  (cytosol)
   Genes: WP_020618106.1 or WP_020619587.1 or WP_020619594.1

77. Maltodextrin glucosidase (maltotriose), EC 3.2.1.20
   H2O + Maltotriose -> D-Glucose + Maltose  (cytosol)
   Genes: WP_020618106.1 or WP_020619587.1 or WP_020619594.1

78. D-mannonate hydrolyase, EC 4.2.1.8
   D-Mannonate -> 2-Dehydro-3-deoxy-D-gluconate + H2O  (cytosol)
   Genes: WP_020616990.1

79. 2-Oxobutanoate formate lyase, EC 2.3.1.54
   2-Oxobutanoate + CoA -> Formate + Propanoyl-CoA  (cytosol)
   Genes: WP_020618090.1 and WP_051108728.1

80. Pyruvate synthase
   2-Oxobutanoate + CoA + Ferredoxin (oxidized form 4:2) <-> CO2 + H+ + Propanoyl-CoA + Ferredoxin (reduced form 4:2)  (cytosol)

81. 4-methyl-2-oxopentaoate dehydrogenase (ferredoxin)
   4-Methyl-2-oxopentanoate + CoA + Ferredoxin (oxidized form 4:2) <-> CO2 + H+ + Isovaleryl-CoA + Ferredoxin (reduced form 4:2)  (cytosol)

82. 3-methyl-2-oxopentanoate dehydrogenase (ferredoxin)
   (S)-3-Methyl-2-oxopentanoate + CoA + Ferredoxin (oxidized form 4:2) <-> CO2 + H+ + 2-Methylbutanoyl-CoA + Ferredoxin (reduced form 4:2)  (cytosol)

83. Phosphate acetyltransferase, EC 2.3.1.8
   Phosphate + Propanoyl-CoA -> CoA + Propanoyl phosphate  (cytosol)

84. Propionate kinase, EC 2.7.2.15
   ADP + Propanoyl phosphate <-> ATP + Propionate (n-C3:0)  (cytosol)
   Genes: WP_020616631.1 or WP_020618089.1

85. Phosphoglycolate phosphatase, EC 3.1.3.18
   2-Phosphoglycolate + H2O -> Glycolate + Phosphate  (cytosol)
   Genes: WP_020617933.1 or WP_020618284.1 or WP_020621065.1

86. Glycolate oxidase
   Glycolate + Ubiquinone-8 -> Glyoxylate + Ubiquinol-8  (cytosol)
   Genes: WP_020614843.1

87. Glycolate oxidase
   Glycolate + Menaquinone 8 -> Glyoxylate + Menaquinol 8  (cytosol)
   Genes: WP_020614843.1

88. Phosphomannomutase, EC 5.4.2.8
   D-Mannose 1-phosphate <-> D-Mannose 6-phosphate  (cytosol)
   Genes: WP_020619501.1

89. Mannose 6-phosphate phosphatase
   H2O + D-Mannose 6-phosphate -> D-Mannose + Phosphate  (cytosol)
   Genes: WP_020616309.1

90. Hexokinase (D-mannose:ATP), EC 2.7.1.7
   ATP + D-Mannose -> ADP + H+ + D-Mannose 6-phosphate  (cytosol)

91. Phosphopentomutase 2 (deoxyribose), EC 5.4.2.7
   2-Deoxy-D-ribose 1-phosphate <-> 2-Deoxy-D-ribose 5-phosphate  (cytosol)
   Genes: WP_020616749.1

92. Deoxyribose-phosphate aldolase, EC 4.1.2.4
   2-Deoxy-D-ribose 5-phosphate -> Acetaldehyde + Glyceraldehyde 3-phosphate  (cytosol)
   Genes: WP_020615061.1

93. L-rhamnose isomerase, EC 5.3.1.14
   L-Rhamnose <-> L-Rhamnulose  (cytosol)
   Genes: WP_020617632.1

94. Rhamnulokinase, EC 2.7.1.5
   ATP + L-Rhamnulose -> ADP + H+ + L-Rhamnulose 1-phosphate  (cytosol)
   Genes: WP_020617631.1

95. Sucrose hydrolyzing enzyme, EC 3.2.1.48
   H2O + Sucrose -> D-Fructose + D-Glucose  (cytosol)
   Genes: WP_020614875.1 or WP_020615181.1 or WP_020618106.1

96. UDPglucose 4-epimerase, EC 5.1.3.2
   UDPglucose <-> UDPgalactose  (cytosol)
   Genes: WP_020617527.1 or WP_020617712.1 or WP_020618591.1 or WP_020619900.1 or WP_020619903.1 or WP_020620206.1 or WP_020620715.1

97. Uridine hydrolase, EC 3.2.2.3
   H2O + Uridine -> D-Ribose + Uracil  (cytosol)
   Genes: WP_020618722.1 or WP_020620328.1

98. Xylose isomerase, EC 5.3.1.5
   D-Xylose <-> D-Xylulose  (cytosol)
   Genes: WP_020619653.1

99. Xylulokinase, EC 2.7.1.17
   ATP + D-Xylulose -> ADP + H+ + D-Xylulose 5-phosphate  (cytosol)
   Genes: WP_020617218.1 or WP_020619654.1